One subsystem of AGORA2 Acinetobacter radioresistens SH164, a genome-scale metabolic model of Acinetobacter radioresistens SH164, version 2.01: 3 reactions and 5 genes.

1. 3-Hydroxy-OPC4-CoA :NAD+ Oxidoreductase
   3-Hydroxy-OPC4-CoA + NAD+ ⇌ 3-Oxo-OPC4-CoA + H+ + NADH  (cytosol)
   Genes: WP_005017563.1 or WP_005016065.1 or HMPREF0018_RS04885 or HMPREF0018_RS13445 or HMPREF0018_RS10020

2. 3-Hydroxy-OPC6-CoA:NAD+ Oxidoreductase
   3-Hydroxy-OPC6-CoA + NAD+ ⇌ 3-Oxo-OPC6-CoA + H+ + NADH  (cytosol)
   Genes: HMPREF0018_RS10020 or HMPREF0018_RS13445 or HMPREF0018_RS04885 or WP_005016065.1 or WP_005017563.1

3. 3-Hydroxy-OPC8-CoA:NAD+ Oxidoreductase
   3-Hydroxy-OPC8-CoA + NAD+ ⇌ 3-Oxo-OPC8-CoA + H+ + NADH  (cytosol)
   Genes: HMPREF0018_RS13445 or HMPREF0018_RS10020 or HMPREF0018_RS04885 or WP_005017563.1 or WP_005016065.1

Genes: WP_005017563.1, WP_005016065.1, HMPREF0018_RS04885, HMPREF0018_RS13445, HMPREF0018_RS10020

Subsystem: Fatty acid biosynthesis